One subsystem of SRR9220585.asm1 (Gibbons-Lab/2021_microbiome_course_data), a genome-scale metabolic model of an organism or community that the file does not name: 13 reactions and 22 genes.
The model file names no subsystems; reactions are grouped by the subsystem or pathway that their identifiers have in BiGG, VMH, KEGG or MetaCyc, so a group may be only a fragment of its pathway.

reaction | equation | compartment | EC | gene rule | PMID
L-arginine transport via ABC system | L-Arginine [extracellular space] + ATP [cytosol] + H2O [cytosol] => ADP [cytosol] + L-Arginine [cytosol] + H+ [cytosol] + Phosphate [cytosol] | several | 3.6.3.21 | k141_10_302 or k141_10_303 or k141_1741_5 or k141_507_5 or (k141_1741_5 and k141_1741_6) or (k141_10_303 and k141_1741_5 and k141_1741_7) | -
L-asparagine transport via ABC system | L-Asparagine [extracellular space] + ATP [cytosol] + H2O [cytosol] => ADP [cytosol] + L-Asparagine [cytosol] + H+ [cytosol] + Phosphate [cytosol] | several | - | k141_10_302 or k141_10_303 or k141_1741_5 or k141_507_5 | -
Glycine transport via ABC system | ATP [cytosol] + Glycine [extracellular space] + H2O [cytosol] => ADP [cytosol] + Glycine [cytosol] + H+ [cytosol] + Phosphate [cytosol] | several | - | k141_10_302 or k141_10_303 or k141_1741_5 or k141_507_5 | -
L-lysine transport via ABC system | ATP [cytosol] + H2O [cytosol] + L-Lysine [extracellular space] => ADP [cytosol] + H+ [cytosol] + L-Lysine [cytosol] + Phosphate [cytosol] | several | 3.6.3.21 | k141_10_302 or k141_10_303 or k141_1741_5 or k141_507_5 | -
NAabc | ATP [cytosol] + H2O [cytosol] + Sodium [extracellular space] => ADP [cytosol] + H+ [cytosol] + Sodium [cytosol] + Phosphate [cytosol] | several | - | k141_138_13 or k141_1404_5 or k141_1838_1 | -
NO3abc | ATP [cytosol] + H2O [cytosol] + Nitrate [extracellular space] => ADP [cytosol] + H+ [cytosol] + Nitrate [cytosol] + Phosphate [cytosol] | several | - | k141_1313_119 or k141_1990_147 or k141_591_6 or k141_963_12 | -
PHEabc | ATP [cytosol] + H2O [cytosol] + L-Phenylalanine [extracellular space] => ADP [cytosol] + H+ [cytosol] + L-Phenylalanine [cytosol] + Phosphate [cytosol] | several | - | k141_10_302 or k141_10_303 or k141_1741_5 or k141_507_5 | -
PPATabc | ATP [cytosol] + H2O [cytosol] + Phosphonate [extracellular space] => ADP [cytosol] + H+ [cytosol] + Phosphate [cytosol] + Phosphonate [cytosol] | several | - | k141_597_89 or k141_597_90 | -
Raffinose transport via ABC system (import) | ATP [cytosol] + H2O [cytosol] + Raffinose [extracellular space] => ADP [cytosol] + H+ [cytosol] + Phosphate [cytosol] + Raffinose [cytosol] | several | - | k141_597_27 and k141_597_28 and k141_597_29 | -
L-serine transport via ABC system | ATP [cytosol] + H2O [cytosol] + L-Serine [extracellular space] => ADP [cytosol] + H+ [cytosol] + Phosphate [cytosol] + L-Serine [cytosol] | several | - | k141_10_302 or k141_10_303 or k141_1741_5 or k141_507_5 | -
L-threonine transport via ABC system | ATP [cytosol] + H2O [cytosol] + L-Threonine [extracellular space] => ADP [cytosol] + H+ [cytosol] + Phosphate [cytosol] + L-Threonine [cytosol] | several | - | k141_10_302 or k141_10_303 or k141_1741_5 or k141_507_5 or (k141_637_100 and k141_637_101 and k141_637_102 and k141_637_103) | -
TRPabc | ATP [cytosol] + H2O [cytosol] + L-Tryptophan [extracellular space] => ADP [cytosol] + H+ [cytosol] + Phosphate [cytosol] + L-Tryptophan [cytosol] | several | - | k141_10_302 or k141_10_303 or k141_1741_5 or k141_507_5 | -
TYRabc | ATP [cytosol] + H2O [cytosol] + L-Tyrosine [extracellular space] => ADP [cytosol] + H+ [cytosol] + Phosphate [cytosol] + L-Tyrosine [cytosol] | several | - | k141_10_302 or k141_10_303 or k141_1741_5 or k141_507_5 | -

Subsystem: ATP-driven transport